One subsystem of bin2_IDBA_re-assembly_contigs.fa_assembly.RAST.mdl (vicru93/Community-scale-metabolic-modelling-in-AD), a genome-scale metabolic model of an organism or community that the file does not name: 16 reactions and 35 genes.
The model file names no subsystems; reactions are grouped by the subsystem or pathway that their identifiers have in BiGG, VMH, KEGG or MetaCyc, so a group may be only a fragment of its pathway.

reaction | equation | compartment | EC | gene rule | PMID
ATP:L-aspartate 4-phosphotransferase | ATP + L-Aspartate ⇌ ADP + 4-Phospho-L-aspartate | cytosol | 2.7.2.4 | bin2_IDBA_re-assembly_contigs.fa_assembly.RAST.CDS.402 and bin2_IDBA_re-assembly_contigs.fa_assembly.RAST.CDS.402_mRNA and bin2_IDBA_re-assembly_contigs.fa_assembly.RAST.CDS.87_mRNA and bin2_IDBA_re-assembly_contigs.fa_assembly.RAST.CDS.128_mRNA and bin2_IDBA_re-assembly_contigs.fa_assembly.RAST.CDS.87 and bin2_IDBA_re-assembly_contigs.fa_assembly.RAST.CDS.128 | -
L-Aspartate-4-semialdehyde:NADP+ oxidoreductase (phosphorylating) | NADPH + H+ + 4-Phospho-L-aspartate → NADP + Phosphate + L-Aspartate4-semialdehyde | cytosol | 1.2.1.11 | bin2_IDBA_re-assembly_contigs.fa_assembly.RAST.CDS.84_mRNA and bin2_IDBA_re-assembly_contigs.fa_assembly.RAST.CDS.84 | -
L-Homoserine:NAD+ oxidoreductase | NAD + L-Homoserine ⇌ NADH + H+ + L-Aspartate4-semialdehyde | cytosol | 1.1.1.3 | bin2_IDBA_re-assembly_contigs.fa_assembly.RAST.CDS.403 and bin2_IDBA_re-assembly_contigs.fa_assembly.RAST.CDS.403_mRNA | -
L-Homoserine:NADP+ oxidoreductase | NADP + L-Homoserine ⇌ NADPH + H+ + L-Aspartate4-semialdehyde | cytosol | 1.1.1.3 | bin2_IDBA_re-assembly_contigs.fa_assembly.RAST.CDS.403 and bin2_IDBA_re-assembly_contigs.fa_assembly.RAST.CDS.403_mRNA | -
ATP:(R)-glycerate 3-phosphotransferase | ATP + Glycerate → ADP + H+ + 3-Phosphoglycerate | cytosol | 2.7.1.31 | bin2_IDBA_re-assembly_contigs.fa_assembly.RAST.CDS.875_mRNA and bin2_IDBA_re-assembly_contigs.fa_assembly.RAST.CDS.875 | -
3-Phospho-D-glycerate:NAD+ 2-oxidoreductase | NAD + 3-Phosphoglycerate ⇌ NADH + H+ + 3-Phosphonooxypyruvate | cytosol | 1.1.1.95 | bin2_IDBA_re-assembly_contigs.fa_assembly.RAST.CDS.1165_mRNA and bin2_IDBA_re-assembly_contigs.fa_assembly.RAST.CDS.1403_mRNA and bin2_IDBA_re-assembly_contigs.fa_assembly.RAST.CDS.2683 and bin2_IDBA_re-assembly_contigs.fa_assembly.RAST.CDS.1403 and bin2_IDBA_re-assembly_contigs.fa_assembly.RAST.CDS.732_mRNA and bin2_IDBA_re-assembly_contigs.fa_assembly.RAST.CDS.1165 and bin2_IDBA_re-assembly_contigs.fa_assembly.RAST.CDS.2683_mRNA and bin2_IDBA_re-assembly_contigs.fa_assembly.RAST.CDS.732 | -
Aminoacetone:oxygen oxidoreductase(deaminating)(flavin-containing) | H2O + O2 + Aminoacetone → NH3 + H2O2 + 2-Oxopropanal | cytosol | 1.4.3.21, 1.4.3.4 | bin2_IDBA_re-assembly_contigs.fa_assembly.RAST.CDS.3198_mRNA and bin2_IDBA_re-assembly_contigs.fa_assembly.RAST.CDS.3198 | -
L-Allothreonine acetaldehyde-lyase | L-Allothreonine ⇌ Glycine + Acetaldehyde | cytosol | 4.1.2.48, 4.1.2.49, 4.1.2.5 | bin2_IDBA_re-assembly_contigs.fa_assembly.RAST.CDS.2653_mRNA and bin2_IDBA_re-assembly_contigs.fa_assembly.RAST.CDS.2653 | -
L-threonine acetaldehyde-lyase (glycine-forming) | L-Threonine ⇌ Glycine + Acetaldehyde | cytosol | 4.1.2.5 | bin2_IDBA_re-assembly_contigs.fa_assembly.RAST.CDS.2653_mRNA and bin2_IDBA_re-assembly_contigs.fa_assembly.RAST.CDS.2653 | -
Succinyl-CoA:glycine C-succinyl-transferase(decarboxylating) | Glycine + H+ + Succinyl-CoA → CoA + CO2 + 5-Aminolevulinate | cytosol | 2.3.1.37 | - | -
choline dehydrogenase | NAD + Choline ⇌ NADH + H+ + Betaine aldehyde | cytosol | 1.1.1.1 | bin2_IDBA_re-assembly_contigs.fa_assembly.RAST.CDS.1753 and bin2_IDBA_re-assembly_contigs.fa_assembly.RAST.CDS.1753_mRNA and bin2_IDBA_re-assembly_contigs.fa_assembly.RAST.CDS.466 | -
ATP:L-homoserine O-phosphotransferase | ATP + L-Homoserine → ADP + H+ + O-Phospho-L-homoserine | cytosol | 2.7.1.39 | - | -
O-phospho-L-homoserine phosphate-lyase (adding water;L-threonine-forming) | H2O + O-Phospho-L-homoserine → Phosphate + L-Threonine | cytosol | 4.2.99.2, 4.2.3.1 | bin2_IDBA_re-assembly_contigs.fa_assembly.RAST.CDS.603_mRNA and bin2_IDBA_re-assembly_contigs.fa_assembly.RAST.CDS.603 | -
L-serine hydro-lyase (adding hydrogen sulfide, L-cysteine-forming) | H2O + L-Cysteine → L-Serine + H+ + H2S | cytosol | 4.2.1.22 | - | -
L-Serine:pyruvate aminotransferase | Pyruvate + L-Serine ⇌ L-Alanine + Hydroxypyruvate | cytosol | 2.6.1.51 | bin2_IDBA_re-assembly_contigs.fa_assembly.RAST.CDS.2682_mRNA and bin2_IDBA_re-assembly_contigs.fa_assembly.RAST.CDS.2682 | -
L-serine hydro-lyase [adding 1-C-(indol-3-yl)glycerol 3-phosphate; L-tryptophan and glyceraldehyde-3-phosphate-forming] | L-Serine + Indoleglycerol phosphate → H2O + L-Tryptophan + Glyceraldehyde3-phosphate | cytosol | 4.2.1.20 | bin2_IDBA_re-assembly_contigs.fa_assembly.RAST.CDS.608_mRNA and bin2_IDBA_re-assembly_contigs.fa_assembly.RAST.CDS.609 and bin2_IDBA_re-assembly_contigs.fa_assembly.RAST.CDS.609_mRNA and bin2_IDBA_re-assembly_contigs.fa_assembly.RAST.CDS.608 | -

Genes: bin2_IDBA_re-assembly_contigs.fa_assembly.RAST.CDS.402, bin2_IDBA_re-assembly_contigs.fa_assembly.RAST.CDS.402_mRNA, bin2_IDBA_re-assembly_contigs.fa_assembly.RAST.CDS.87_mRNA, bin2_IDBA_re-assembly_contigs.fa_assembly.RAST.CDS.128_mRNA, bin2_IDBA_re-assembly_contigs.fa_assembly.RAST.CDS.87, bin2_IDBA_re-assembly_contigs.fa_assembly.RAST.CDS.128, bin2_IDBA_re-assembly_contigs.fa_assembly.RAST.CDS.875_mRNA, bin2_IDBA_re-assembly_contigs.fa_assembly.RAST.CDS.875, bin2_IDBA_re-assembly_contigs.fa_assembly.RAST.CDS.3198_mRNA, bin2_IDBA_re-assembly_contigs.fa_assembly.RAST.CDS.3198, bin2_IDBA_re-assembly_contigs.fa_assembly.RAST.CDS.403, bin2_IDBA_re-assembly_contigs.fa_assembly.RAST.CDS.403_mRNA, bin2_IDBA_re-assembly_contigs.fa_assembly.RAST.CDS.84_mRNA, bin2_IDBA_re-assembly_contigs.fa_assembly.RAST.CDS.84, bin2_IDBA_re-assembly_contigs.fa_assembly.RAST.CDS.2682_mRNA, bin2_IDBA_re-assembly_contigs.fa_assembly.RAST.CDS.2682, bin2_IDBA_re-assembly_contigs.fa_assembly.RAST.CDS.603_mRNA, bin2_IDBA_re-assembly_contigs.fa_assembly.RAST.CDS.603, bin2_IDBA_re-assembly_contigs.fa_assembly.RAST.CDS.1165_mRNA, bin2_IDBA_re-assembly_contigs.fa_assembly.RAST.CDS.1403_mRNA, bin2_IDBA_re-assembly_contigs.fa_assembly.RAST.CDS.2683, bin2_IDBA_re-assembly_contigs.fa_assembly.RAST.CDS.1403, bin2_IDBA_re-assembly_contigs.fa_assembly.RAST.CDS.732_mRNA, bin2_IDBA_re-assembly_contigs.fa_assembly.RAST.CDS.1165, bin2_IDBA_re-assembly_contigs.fa_assembly.RAST.CDS.2683_mRNA, bin2_IDBA_re-assembly_contigs.fa_assembly.RAST.CDS.732, bin2_IDBA_re-assembly_contigs.fa_assembly.RAST.CDS.2653_mRNA, bin2_IDBA_re-assembly_contigs.fa_assembly.RAST.CDS.2653, bin2_IDBA_re-assembly_contigs.fa_assembly.RAST.CDS.1753, bin2_IDBA_re-assembly_contigs.fa_assembly.RAST.CDS.1753_mRNA, bin2_IDBA_re-assembly_contigs.fa_assembly.RAST.CDS.466, bin2_IDBA_re-assembly_contigs.fa_assembly.RAST.CDS.608_mRNA, bin2_IDBA_re-assembly_contigs.fa_assembly.RAST.CDS.609, bin2_IDBA_re-assembly_contigs.fa_assembly.RAST.CDS.609_mRNA, bin2_IDBA_re-assembly_contigs.fa_assembly.RAST.CDS.608

Subsystem: Glycine, serine and threonine metabolism